Generated by homology with MetaCyc database (JunGeng/Microbiota-D3): UDP-N-acetyl-D-glucosamine biosynthesis I
Organism: Lactobacillus ultunensis DSM 16047
5 reactions and 4 genes.

1. phosphohexose isomerase;phosphoglucose isomerase;glucose-6-phosphate isomerase;Glucose-6-phosphate isomerase;glucose 6-phosphate isomerase, EC 5.3.1.9
   D-glucose-6-phosphate <=> beta-D-fructofuranose 6-phosphate  (system)
   Genes: WP_007125324.1

2. glutamine:fructose-6-phosphate amidotransferase;D-glucosamine-6-phosphate synthase;glutaminemdashfructose-6-phosphate transaminase;glucosamine:fructose-6-phosphate aminotransferase;L-glutaminemdashD-fructose-6-phosphate aminotransferase;glucosamine-fructose-6-phosphate aminotransferase, EC 2.6.1.16
   beta-D-fructofuranose 6-phosphate + L-glutamine <=> D-Glucosamine phosphate + L-glutamate  (system)
   Genes: WP_007125008.1

3. phosphoglucosamine mutase, EC 5.4.2.10
   D-Glucosamine phosphate <=> alpha-D-glucosamine 1-phosphate  (system)
   Genes: WP_007125277.1

4. glucosamine-1-phosphate N-acetyltransferase;glucosamine-1-phosphate acetyltransferase, EC 2.3.1.157
   acetyl-CoA + alpha-D-glucosamine 1-phosphate => coenzyme A + N-acetyl-alpha-D-glucosamine 1-phosphate + H+  (system)
   Genes: WP_007126716.1

5. UDP-N-acetylglucosamine pyrophosphorylase;N-acetylglucosamine-1-phosphate uridylyltransferase;N-acetylglucosamine-1-phosphate uridyltransferase;UDP-N-acetylglucosamine diphosphorylase, EC 2.7.7.23
   N-acetyl-alpha-D-glucosamine 1-phosphate + H+ + UTP => diphosphate + UDP-N-acetyl-alpha-D-glucosamine  (system)
   Genes: WP_007126716.1